Biosynthesis of amino acids - Pontibacter actiniarum
KEGG pathway pact01230
Organism: Pontibacter actiniarum (Prokaryotes > Bacteria > Bacteroidota > Pontibacter)
Genes are placed on KEGG's reference pathway by orthology. The organism may not use every step.
Only part of this genome's gene assignments is listed here.
Class: Pathway map

Valine/isoleucine biosynthesis, pyruvate => valine / 2-oxobutanoate => isoleucine (module M00019, complete in this genome):
1. Pyruvate => (S)-2-Acetolactate. (S)-2-Acetolactate + CO2 <=> 2 Pyruvate (R00226, EC 2.2.1.6). Catalysed by acetolactate synthase I/II/III large subunit: CA264_06930; acetolactate synthase I/III small subunit: CA264_06925.
2. (S)-2-Acetolactate <=> 3-Hydroxy-3-methyl-2-oxobutanoic acid (R05071, EC 1.1.1.86). Catalysed by ketol-acid reductoisomerase: CA264_06920.
3. 3-Hydroxy-3-methyl-2-oxobutanoic acid => (R)-2,3-Dihydroxy-3-methylbutanoate. (R)-2,3-Dihydroxy-3-methylbutanoate + NADP+ <=> 3-Hydroxy-3-methyl-2-oxobutanoic acid + NADPH + H+ (R04440, EC 1.1.1.86). Catalysed by ketol-acid reductoisomerase: CA264_06920.
- Alternative to steps 2-3: (S)-2-Acetolactate => (R)-2,3-Dihydroxy-3-methylbutanoate. (R)-2,3-Dihydroxy-3-methylbutanoate + NADP+ <=> (S)-2-Acetolactate + NADPH + H+ (R04439, EC 1.1.1.86). Catalysed by ketol-acid reductoisomerase: CA264_06920.
4. (R)-2,3-Dihydroxy-3-methylbutanoate => 3-Methyl-2-oxobutanoic acid. (R)-2,3-Dihydroxy-3-methylbutanoate <=> 3-Methyl-2-oxobutanoic acid + H2O (R04441, EC 4.2.1.9). Catalysed by dihydroxy-acid dehydratase: CA264_06935.
5. 3-Methyl-2-oxobutanoic acid <=> L-Valine. L-Valine + 2-Oxoglutarate <=> 3-Methyl-2-oxobutanoic acid + L-Glutamate (R01214, EC 2.6.1.42). Catalysed by branched-chain amino acid aminotransferase: CA264_00175, CA264_06940, CA264_08520.
6. New starting compound: 2-Oxobutanoate => (S)-2-Aceto-2-hydroxybutanoate. Pyruvate + 2-Oxobutanoate <=> (S)-2-Aceto-2-hydroxybutanoate + CO2 (R08648, EC 2.2.1.6). Catalysed by acetolactate synthase I/II/III large subunit: CA264_06930; acetolactate synthase I/III small subunit: CA264_06925.
7. (S)-2-Aceto-2-hydroxybutanoate <=> (R)-3-Hydroxy-3-methyl-2-oxopentanoate (R05069, EC 1.1.1.86). Catalysed by ketol-acid reductoisomerase: CA264_06920.
8. (R)-3-Hydroxy-3-methyl-2-oxopentanoate => (R)-2,3-Dihydroxy-3-methylpentanoate. (R)-2,3-Dihydroxy-3-methylpentanoate + NADP+ <=> (R)-3-Hydroxy-3-methyl-2-oxopentanoate + NADPH + H+ (R05068, EC 1.1.1.86). Catalysed by ketol-acid reductoisomerase: CA264_06920.
9. (R)-2,3-Dihydroxy-3-methylpentanoate => (S)-3-Methyl-2-oxopentanoic acid. (R)-2,3-Dihydroxy-3-methylpentanoate <=> (S)-3-Methyl-2-oxopentanoic acid + H2O (R05070, EC 4.2.1.9). Catalysed by dihydroxy-acid dehydratase: CA264_06935.
10. (S)-3-Methyl-2-oxopentanoic acid <=> L-Isoleucine. L-Isoleucine + 2-Oxoglutarate <=> (S)-3-Methyl-2-oxopentanoic acid + L-Glutamate (R02199, EC 2.6.1.42). Catalysed by branched-chain amino acid aminotransferase: CA264_00175, CA264_06940, CA264_08520.

Lysine biosynthesis, DAP aminotransferase pathway, aspartate => lysine (module M00527, complete in this genome):
1. L-Aspartate => 4-Phospho-L-aspartate. ATP + L-Aspartate <=> ADP + 4-Phospho-L-aspartate (R00480, EC 2.7.2.4). Catalysed by aspartate kinase: CA264_00415, CA264_02395.
2. 4-Phospho-L-aspartate => L-Aspartate 4-semialdehyde. L-Aspartate 4-semialdehyde + Orthophosphate + NADP+ <=> 4-Phospho-L-aspartate + NADPH + H+ (R02291, EC 1.2.1.11). Catalysed by aspartate-semialdehyde dehydrogenase: CA264_18890.
3. L-Aspartate 4-semialdehyde => (2S,4S)-4-Hydroxy-2,3,4,5-tetrahydrodipicolinate. L-Aspartate 4-semialdehyde + Pyruvate <=> (2S,4S)-4-Hydroxy-2,3,4,5-tetrahydrodipicolinate + H2O (R10147, EC 4.3.3.7). Catalysed by 4-hydroxy-tetrahydrodipicolinate synthase: CA264_04485.
4. (2S,4S)-4-Hydroxy-2,3,4,5-tetrahydrodipicolinate => 2,3,4,5-Tetrahydrodipicolinate. 2,3,4,5-Tetrahydrodipicolinate + NAD+ + H2O <=> (2S,4S)-4-Hydroxy-2,3,4,5-tetrahydrodipicolinate + NADH + H+ (R04198, EC 1.17.1.8). Catalysed by 4-hydroxy-tetrahydrodipicolinate reductase: CA264_04750. Alternatively: 2,3,4,5-Tetrahydrodipicolinate + NADP+ + H2O <=> (2S,4S)-4-Hydroxy-2,3,4,5-tetrahydrodipicolinate + NADPH + H+ (R04199, EC 1.17.1.8). Catalysed by 4-hydroxy-tetrahydrodipicolinate reductase: CA264_04750.
5. 2,3,4,5-Tetrahydrodipicolinate => LL-2,6-Diaminoheptanedioate. LL-2,6-Diaminoheptanedioate + 2-Oxoglutarate <=> 2,3,4,5-Tetrahydrodipicolinate + L-Glutamate + H2O (R07613, EC 2.6.1.83). Catalysed by LL-diaminopimelate aminotransferase: CA264_01550.
6. LL-2,6-Diaminoheptanedioate <=> meso-2,6-Diaminoheptanedioate (R02735, EC 5.1.1.7). Catalysed by diaminopimelate epimerase: CA264_19550.
7. meso-2,6-Diaminoheptanedioate => L-Lysine. meso-2,6-Diaminoheptanedioate <=> L-Lysine + CO2 (R00451, EC 4.1.1.20). Catalysed by diaminopimelate decarboxylase: CA264_02390.

Histidine biosynthesis, PRPP => histidine (module M00026, complete in this genome):
1. 5-Phospho-alpha-D-ribose 1-diphosphate => 1-(5-Phospho-D-ribosyl)-ATP. 1-(5-Phospho-D-ribosyl)-ATP + Diphosphate <=> ATP + 5-Phospho-alpha-D-ribose 1-diphosphate (R01071, EC 2.4.2.17). Catalysed by ATP phosphoribosyltransferase: CA264_05025.
2. 1-(5-Phospho-D-ribosyl)-ATP => Phosphoribosyl-AMP. 1-(5-Phospho-D-ribosyl)-ATP + H2O <=> Phosphoribosyl-AMP + Diphosphate (R04035, EC 3.6.1.31). Catalysed by phosphoribosyl-AMP cyclohydrolase / phosphoribosyl-ATP pyrophosphohydrolase: CA264_05115.
3. Phosphoribosyl-AMP => 5-(5-Phospho-D-ribosylaminoformimino)-1-(5-phosphoribosyl)-imidazole-4-carboxamide. Phosphoribosyl-AMP + H2O <=> 5-(5-Phospho-D-ribosylaminoformimino)-1-(5-phosphoribosyl)-imidazole-4-carboxamide (R04037, EC 3.5.4.19). Catalysed by phosphoribosyl-AMP cyclohydrolase / phosphoribosyl-ATP pyrophosphohydrolase: CA264_05115.
4. 5-(5-Phospho-D-ribosylaminoformimino)-1-(5-phosphoribosyl)-imidazole-4-carboxamide <=> N-(5'-Phospho-D-1'-ribulosylformimino)-5-amino-1-(5''-phospho-D-ribosyl)-4-imidazolecarboxamide (R04640, EC 5.3.1.16). Catalysed by phosphoribosylformimino-5-aminoimidazole carboxamide ribotide isomerase: CA264_05105.
5. N-(5'-Phospho-D-1'-ribulosylformimino)-5-amino-1-(5''-phospho-D-ribosyl)-4-imidazolecarboxamide => D-erythro-1-(Imidazol-4-yl)glycerol 3-phosphate. N-(5'-Phospho-D-1'-ribulosylformimino)-5-amino-1-(5''-phospho-D-ribosyl)-4-imidazolecarboxamide + L-Glutamine <=> D-erythro-1-(Imidazol-4-yl)glycerol 3-phosphate + 1-(5'-Phosphoribosyl)-5-amino-4-imidazolecarboxamide + L-Glutamate (R04558, EC 4.3.2.10). Catalysed by imidazole glycerol-phosphate synthase subunit HisF: CA264_05110; imidazole glycerol-phosphate synthase subunit HisH: CA264_05100.
6. D-erythro-1-(Imidazol-4-yl)glycerol 3-phosphate => 3-(Imidazol-4-yl)-2-oxopropyl phosphate. D-erythro-1-(Imidazol-4-yl)glycerol 3-phosphate <=> 3-(Imidazol-4-yl)-2-oxopropyl phosphate + H2O (R03457, EC 4.2.1.19). Catalysed by imidazoleglycerol-phosphate dehydratase / histidinol-phosphatase: CA264_05040.
7. 3-(Imidazol-4-yl)-2-oxopropyl phosphate => L-Histidinol phosphate. L-Histidinol phosphate + 2-Oxoglutarate <=> 3-(Imidazol-4-yl)-2-oxopropyl phosphate + L-Glutamate (R03243, EC 2.6.1.9). Catalysed by histidinol-phosphate aminotransferase: CA264_02020, CA264_05035.
8. L-Histidinol phosphate => L-Histidinol. L-Histidinol phosphate + H2O <=> L-Histidinol + Orthophosphate (R03013, EC 3.1.3.15). Catalysed by imidazoleglycerol-phosphate dehydratase / histidinol-phosphatase: CA264_05040.
9. L-Histidinol => L-Histidinal. L-Histidinol + NAD+ <=> L-Histidinal + NADH + H+ (R03012, EC 1.1.1.23). Catalysed by histidinol dehydrogenase: CA264_05030.
10. L-Histidinal => L-Histidine. L-Histidinal + H2O + NAD+ <=> L-Histidine + NADH + H+ (R01163, EC 1.1.1.23). Catalysed by histidinol dehydrogenase: CA264_05030.

Glycolysis, core module involving three-carbon compounds (module M00002, complete in this genome):
1. Glycerone phosphate <=> D-Glyceraldehyde 3-phosphate. D-Glyceraldehyde 3-phosphate <=> Glycerone phosphate (R01015, EC 5.3.1.1). Catalysed by triosephosphate isomerase (TIM): CA264_14890.
2. D-Glyceraldehyde 3-phosphate <=> 3-Phospho-D-glyceroyl phosphate. D-Glyceraldehyde 3-phosphate + Orthophosphate + NAD+ <=> 3-Phospho-D-glyceroyl phosphate + NADH + H+ (R01061, EC 1.2.1.12, 1.2.1.59). Catalysed by glyceraldehyde 3-phosphate dehydrogenase (phosphorylating): CA264_03770; glyceraldehyde-3-phosphate dehydrogenase (NAD(P)+) (phosphorylating): CA264_20790. Alternatively: D-Glyceraldehyde 3-phosphate + Orthophosphate + NADP+ <=> 3-Phospho-D-glyceroyl phosphate + NADPH + H+ (R01063, EC 1.2.1.59). Catalysed by glyceraldehyde-3-phosphate dehydrogenase (NAD(P)+) (phosphorylating): CA264_20790.
3. 3-Phospho-D-glyceroyl phosphate <=> 3-Phospho-D-glycerate. ATP + 3-Phospho-D-glycerate <=> ADP + 3-Phospho-D-glyceroyl phosphate (R01512, EC 2.7.2.3). Catalysed by phosphoglycerate kinase: CA264_09360.
4. 3-Phospho-D-glycerate <=> 2-Phospho-D-glycerate. 2-Phospho-D-glycerate <=> 3-Phospho-D-glycerate (R01518, EC 5.4.2.12). Catalysed by 2,3-bisphosphoglycerate-independent phosphoglycerate mutase: CA264_16950.
5. 2-Phospho-D-glycerate <=> Phosphoenolpyruvate. 2-Phospho-D-glycerate <=> Phosphoenolpyruvate + H2O (R00658, EC 4.2.1.11). Catalysed by enolase 1/2/3: CA264_19495.
6. Phosphoenolpyruvate => Pyruvate. ATP + Pyruvate <=> ADP + Phosphoenolpyruvate (R00200, EC 2.7.1.40). Catalysed by pyruvate kinase: CA264_00725, CA264_13815.

Tryptophan biosynthesis, chorismate => tryptophan (module M00023, complete in this genome):
1. Chorismate => Anthranilate. Chorismate + Ammonia <=> Anthranilate + Pyruvate + H2O (R00985, EC 4.1.3.27). Catalysed by anthranilate synthase component I: CA264_05055; anthranilate synthase component II: CA264_05060, CA264_15260. Alternatively: Chorismate + L-Glutamine <=> Anthranilate + Pyruvate + L-Glutamate (R00986, EC 4.1.3.27). Catalysed by anthranilate synthase component I: CA264_05055; anthranilate synthase component II: CA264_05060, CA264_15260.
2. Anthranilate => N-(5-Phospho-D-ribosyl)anthranilate. N-(5-Phospho-D-ribosyl)anthranilate + Diphosphate <=> Anthranilate + 5-Phospho-alpha-D-ribose 1-diphosphate (R01073, EC 2.4.2.18). Catalysed by anthranilate phosphoribosyltransferase: CA264_05065.
3. N-(5-Phospho-D-ribosyl)anthranilate <=> 1-(2-Carboxyphenylamino)-1-deoxy-D-ribulose 5-phosphate (R03509, EC 5.3.1.24). Catalysed by phosphoribosylanthranilate isomerase: CA264_04975, CA264_05075.
4. 1-(2-Carboxyphenylamino)-1-deoxy-D-ribulose 5-phosphate => Indoleglycerol phosphate. 1-(2-Carboxyphenylamino)-1-deoxy-D-ribulose 5-phosphate <=> Indoleglycerol phosphate + CO2 + H2O (R03508, EC 4.1.1.48). Catalysed by indole-3-glycerol phosphate synthase: CA264_05070.
5. Indoleglycerol phosphate => L-Tryptophan. L-Serine + Indoleglycerol phosphate <=> L-Tryptophan + D-Glyceraldehyde 3-phosphate + H2O (R02722, EC 4.2.1.20). Catalysed by tryptophan synthase alpha chain: CA264_05085; tryptophan synthase beta chain: CA264_05080.

Pentose phosphate pathway, non-oxidative phase, fructose-6P => ribose-5P (module M00007, complete in this genome):
1. D-Fructose 6-phosphate + D-Glyceraldehyde 3-phosphate <=> D-Erythrose 4-phosphate + D-Xylulose 5-phosphate (R01067, EC 2.2.1.1). Catalysed by transketolase: CA264_11950, CA264_11960.
2. D-Erythrose 4-phosphate + D-Fructose 6-phosphate <=> Sedoheptulose 7-phosphate + D-Glyceraldehyde 3-phosphate. Sedoheptulose 7-phosphate + D-Glyceraldehyde 3-phosphate <=> D-Erythrose 4-phosphate + D-Fructose 6-phosphate (R08575, EC 2.2.1.2). Catalysed by transaldolase: CA264_08015.
3. Sedoheptulose 7-phosphate + D-Glyceraldehyde 3-phosphate <=> D-Ribose 5-phosphate + D-Xylulose 5-phosphate (R01641, EC 2.2.1.1). Catalysed by transketolase: CA264_11950, CA264_11960.
4. D-Xylulose 5-phosphate <=> D-Ribulose 5-phosphate. D-Ribulose 5-phosphate <=> D-Xylulose 5-phosphate (R01529, EC 5.1.3.1). Catalysed by ribulose-phosphate 3-epimerase: CA264_05000, CA264_21180.
5. D-Ribulose 5-phosphate <=> D-Ribose 5-phosphate. D-Ribose 5-phosphate <=> D-Ribulose 5-phosphate (R01056, EC 5.3.1.6). Catalysed by ribose 5-phosphate isomerase B: CA264_17035.

Citrate cycle, first carbon oxidation, oxaloacetate => 2-oxoglutarate (module M00010, complete in this genome):
1. Oxaloacetate + Acetyl-CoA => Citrate. Citrate + CoA <=> Acetyl-CoA + H2O + Oxaloacetate (R00351, EC 2.3.3.1). Catalysed by citrate synthase: CA264_07120.
2. Citrate => Isocitrate. Citrate <=> cis-Aconitate + H2O (R01325, EC 4.2.1.3). Catalysed by aconitate hydratase: CA264_10730. Then: Isocitrate <=> cis-Aconitate + H2O (R01900, EC 4.2.1.3). Catalysed by aconitate hydratase: CA264_10730. Alternatively: Citrate <=> Isocitrate (R01324, EC 4.2.1.3). Catalysed by aconitate hydratase: CA264_10730.
3. Isocitrate => 2-Oxoglutarate. Isocitrate + NADP+ <=> Oxalosuccinate + NADPH + H+ (R01899, EC 1.1.1.42). Catalysed by isocitrate dehydrogenase: CA264_14100. Then: Oxalosuccinate <=> 2-Oxoglutarate + CO2 (R00268, EC 1.1.1.42). Catalysed by isocitrate dehydrogenase: CA264_14100. Alternatively: Isocitrate + NADP+ <=> 2-Oxoglutarate + CO2 + NADPH + H+ (R00267, EC 1.1.1.42). Catalysed by isocitrate dehydrogenase: CA264_14100. Alternatively: Isocitrate + NAD+ <=> 2-Oxoglutarate + CO2 + NADH + H+ (R00709, EC 1.1.1.41). Catalysed by isocitrate dehydrogenase (NAD+): CA264_17775.

Proline biosynthesis, glutamate => proline (module M00015, complete in this genome):
1. L-Glutamate => L-Glutamyl 5-phosphate. ATP + L-Glutamate <=> ADP + L-Glutamyl 5-phosphate (R00239, EC 2.7.2.11). Catalysed by glutamate 5-kinase: CA264_07725.
2. L-Glutamyl 5-phosphate => L-Glutamate 5-semialdehyde. L-Glutamate 5-semialdehyde + Orthophosphate + NADP+ <=> L-Glutamyl 5-phosphate + NADPH + H+ (R03313, EC 1.2.1.41). Catalysed by glutamate-5-semialdehyde dehydrogenase: CA264_07720.
3. L-Glutamate 5-semialdehyde => (S)-1-Pyrroline-5-carboxylate. L-Glutamate 5-semialdehyde <=> (S)-1-Pyrroline-5-carboxylate + H2O (R03314). Non-enzymatic.
4. (S)-1-Pyrroline-5-carboxylate => L-Proline. L-Proline + NADP+ <=> (S)-1-Pyrroline-5-carboxylate + NADPH + H+ (R01251, EC 1.5.1.2). Catalysed by pyrroline-5-carboxylate reductase: CA264_07730.

Cysteine biosynthesis, serine => cysteine (module M00021, complete in this genome):
1. L-Serine => O-Acetyl-L-serine. L-Serine + Acetyl-CoA <=> O-Acetyl-L-serine + CoA (R00586, EC 2.3.1.30). Catalysed by serine O-acetyltransferase: CA264_12410, CA264_13475.
2. O-Acetyl-L-serine + Hydrogen sulfide => L-Cysteine. O-Acetyl-L-serine + Hydrogen sulfide <=> L-Cysteine + Acetate (R00897, EC 2.5.1.47). Catalysed by cysteine synthase: CA264_13470.

Cysteine biosynthesis, homocysteine + serine => cysteine (module M00338, complete in this genome):
1. L-Serine + L-Homocysteine => L-Cystathionine. L-Serine + L-Homocysteine <=> L-Cystathionine + H2O (R01290, EC 4.2.1.22). Catalysed by cystathionine beta-synthase: CA264_13755.
2. L-Cystathionine => L-Cysteine. L-Cystathionine + H2O <=> L-Cysteine + Ammonia + 2-Oxobutanoate (R01001, EC 4.4.1.1). Catalysed by cystathionine gamma-lyase: CA264_20315.

Lysine biosynthesis, succinyl-DAP pathway, aspartate => lysine (module M00016, partly present):
1. L-Aspartate => 4-Phospho-L-aspartate. Reaction R00480 (CA264_00415, CA264_02395), as in step 1 of module M00527.
2. 4-Phospho-L-aspartate => L-Aspartate 4-semialdehyde. Reaction R02291 (CA264_18890), as in step 2 of module M00527.
3. L-Aspartate 4-semialdehyde => (2S,4S)-4-Hydroxy-2,3,4,5-tetrahydrodipicolinate. Reaction R10147 (CA264_04485), as in step 3 of module M00527.
4. (2S,4S)-4-Hydroxy-2,3,4,5-tetrahydrodipicolinate => 2,3,4,5-Tetrahydrodipicolinate. Reaction R04198 (CA264_04750), as in step 4 of module M00527. Alternatively: Reaction R04199 (CA264_04750), as in step 4 of module M00527.
5. 2,3,4,5-Tetrahydrodipicolinate => N-Succinyl-2-L-amino-6-oxoheptanedioate. Succinyl-CoA + 2,3,4,5-Tetrahydrodipicolinate + H2O <=> CoA + N-Succinyl-2-L-amino-6-oxoheptanedioate (R04365, EC 2.3.1.117). Catalysed by 2,3,4,5-tetrahydropyridine-2,6-dicarboxylate N-succinyltransferase: CA264_06595.
6. N-Succinyl-2-L-amino-6-oxoheptanedioate => N-Succinyl-LL-2,6-diaminoheptanedioate. N-Succinyl-LL-2,6-diaminoheptanedioate + 2-Oxoglutarate <=> N-Succinyl-2-L-amino-6-oxoheptanedioate + L-Glutamate (R04475, EC 2.6.1.17). Catalysed by acetylornithine/N-succinyldiaminopimelate aminotransferase: CA264_06245.
7. N-Succinyl-LL-2,6-diaminoheptanedioate => LL-2,6-Diaminoheptanedioate. Reaction R02734.
8. LL-2,6-Diaminoheptanedioate => meso-2,6-Diaminoheptanedioate. Reaction R02735 (CA264_19550), as in step 6 of module M00527.
9. meso-2,6-Diaminoheptanedioate => L-Lysine. Reaction R00451 (CA264_02390), as in step 7 of module M00527.

Shikimate pathway, phosphoenolpyruvate + erythrose-4P => chorismate (module M00022, partly present):
1. Phosphoenolpyruvate + D-Erythrose 4-phosphate => 2-Dehydro-3-deoxy-D-arabino-heptonate 7-phosphate. Phosphoenolpyruvate + D-Erythrose 4-phosphate + H2O <=> 2-Dehydro-3-deoxy-D-arabino-heptonate 7-phosphate + Orthophosphate (R01826, EC 2.5.1.54). Catalysed by 3-deoxy-7-phosphoheptulonate synthase: CA264_05090.
2. 2-Dehydro-3-deoxy-D-arabino-heptonate 7-phosphate => 3-Dehydroquinate. 2-Dehydro-3-deoxy-D-arabino-heptonate 7-phosphate <=> 3-Dehydroquinate + Orthophosphate (R03083, EC 4.2.3.4). Catalysed by 3-dehydroquinate synthase: aroB (CA264_02480), CA264_13105.
3. 3-Dehydroquinate => 3-Dehydroshikimate. 3-Dehydroquinate <=> 3-Dehydroshikimate + H2O (R03084, EC 4.2.1.10). Catalysed by 3-dehydroquinate dehydratase II: CA264_00845.
4. 3-Dehydroshikimate => Shikimate. Reaction R02413.
5. Shikimate => Shikimate 3-phosphate. ATP + Shikimate <=> ADP + Shikimate 3-phosphate (R02412, EC 2.7.1.71). Catalysed by shikimate kinase: CA264_15995.
6. Shikimate 3-phosphate => 5-O-(1-Carboxyvinyl)-3-phosphoshikimate. Phosphoenolpyruvate + Shikimate 3-phosphate <=> Orthophosphate + 5-O-(1-Carboxyvinyl)-3-phosphoshikimate (R03460, EC 2.5.1.19). Catalysed by 3-phosphoshikimate 1-carboxyvinyltransferase: CA264_13100.
7. 5-O-(1-Carboxyvinyl)-3-phosphoshikimate => Chorismate. 5-O-(1-Carboxyvinyl)-3-phosphoshikimate <=> Chorismate + Orthophosphate (R01714, EC 4.2.3.5). Catalysed by chorismate synthase: CA264_19835.

Methionine biosynthesis, aspartate => homoserine => methionine (module M00017, partly present):
1. L-Aspartate => 4-Phospho-L-aspartate. Reaction R00480 (CA264_00415, CA264_02395), as in step 1 of module M00527.
2. 4-Phospho-L-aspartate => L-Aspartate 4-semialdehyde. Reaction R02291 (CA264_18890), as in step 2 of module M00527.
3. L-Aspartate 4-semialdehyde => L-Homoserine. L-Homoserine + NAD+ <=> L-Aspartate 4-semialdehyde + NADH + H+ (R01773, EC 1.1.1.3). Catalysed by homoserine dehydrogenase: CA264_02380. Alternatively: L-Homoserine + NADP+ <=> L-Aspartate 4-semialdehyde + NADPH + H+ (R01775, EC 1.1.1.3). Catalysed by homoserine dehydrogenase: CA264_02380.
4. L-Homoserine => O-Succinyl-L-homoserine. Succinyl-CoA + L-Homoserine <=> CoA + O-Succinyl-L-homoserine (R01777, EC 2.3.1.46). Catalysed by homoserine O-acetyltransferase/O-succinyltransferase: CA264_02375.
5. O-Succinyl-L-homoserine => L-Cystathionine. Reaction R03260.
6. From the product of step 3: L-Homoserine => O-Phospho-L-homoserine. Reaction R01771.
7. O-Phospho-L-homoserine => L-Cystathionine. Reaction R13363.
8. L-Cystathionine => L-Homocysteine. Reaction R01286.
9. L-Homocysteine => L-Methionine. 5-Methyltetrahydrofolate + L-Homocysteine <=> Tetrahydrofolate + L-Methionine (R00946, EC 2.1.1.13). Catalysed by 5-methyltetrahydrofolate--homocysteine methyltransferase: CA264_16785.

Arginine biosynthesis, glutamate => acetylcitrulline => arginine (module M00845, partly present):
1. L-Glutamate => N-Acetyl-L-glutamate. Reaction R00259.
2. N-Acetyl-L-glutamate => N-Acetyl-L-glutamate 5-phosphate. ATP + N-Acetyl-L-glutamate <=> ADP + N-Acetyl-L-glutamate 5-phosphate (R02649, EC 2.7.2.8). Catalysed by acetylglutamate kinase: CA264_06235.
3. N-Acetyl-L-glutamate 5-phosphate => N-Acetyl-L-glutamate 5-semialdehyde. N-Acetyl-L-glutamate 5-semialdehyde + Orthophosphate + NADP+ <=> N-Acetyl-L-glutamate 5-phosphate + NADPH + H+ (R03443, EC 1.2.1.38). Catalysed by N-acetyl-gamma-glutamyl-phosphate reductase: CA264_06250.
4. N-Acetyl-L-glutamate 5-semialdehyde => N-Acetylornithine. N-Acetylornithine + 2-Oxoglutarate <=> N-Acetyl-L-glutamate 5-semialdehyde + L-Glutamate (R02283, EC 2.6.1.11). Catalysed by acetylornithine/N-succinyldiaminopimelate aminotransferase: CA264_06245.
5. N-Acetylornithine + Carbamoyl phosphate => N-Acetyl-L-citrulline. Reaction R07245.
6. N-Acetyl-L-citrulline => L-Citrulline. N-Acetyl-L-citrulline + H2O <=> Acetate + L-Citrulline (R09107, EC 3.5.1.16). Catalysed by acetylornithine deacetylase: CA264_06230.
7. L-Citrulline + L-Aspartate => N-(L-Arginino)succinate. ATP + L-Citrulline + L-Aspartate <=> AMP + Diphosphate + N-(L-Arginino)succinate (R01954, EC 6.3.4.5). Catalysed by argininosuccinate synthase: CA264_06255.
8. N-(L-Arginino)succinate => L-Arginine + Fumarate. N-(L-Arginino)succinate <=> Fumarate + L-Arginine (R01086, EC 4.3.2.1). Catalysed by argininosuccinate lyase: CA264_06225.

Phenylalanine biosynthesis, chorismate => phenylpyruvate => phenylalanine (module M00024, partly present):
1. Chorismate <=> Prephenate (R01715, EC 5.4.99.5). Catalysed by chorismate mutase: CA264_01545, CA264_01560, CA264_13110.
2. Prephenate => Phenylpyruvate. Prephenate <=> Phenylpyruvate + H2O + CO2 (R01373, EC 4.2.1.51). Catalysed by prephenate dehydratase: CA264_01555.
3. Phenylpyruvate => L-Phenylalanine. L-Phenylalanine + 2-Oxoglutarate <=> Phenylpyruvate + L-Glutamate (R00694, EC 2.6.1.1, 2.6.1.9). Catalysed by aspartate aminotransferase: CA264_01120, CA264_06365, CA264_16265; histidinol-phosphate aminotransferase: CA264_02020, CA264_05035.

Isoleucine biosynthesis, pyruvate => 2-oxobutanoate (module M00535, partly present):
1. Pyruvate => (R)-2-Methylmalate. Reaction R07399.
2. (R)-2-Methylmalate => 2-Methylmaleate. (R)-2-Methylmalate <=> 2-Methylmaleate + H2O (R03896, EC 4.2.1.35). Catalysed by 3-isopropylmalate/(R)-2-methylmalate dehydratase large subunit: CA264_09435; 3-isopropylmalate/(R)-2-methylmalate dehydratase small subunit: CA264_09440.
3. 2-Methylmaleate => D-erythro-3-Methylmalate. 2-Methylmaleate + H2O <=> D-erythro-3-Methylmalate (R03898, EC 4.2.1.35). Catalysed by 3-isopropylmalate/(R)-2-methylmalate dehydratase large subunit: CA264_09435; 3-isopropylmalate/(R)-2-methylmalate dehydratase small subunit: CA264_09440.
4. D-erythro-3-Methylmalate => 2-Oxobutanoate. 2-Oxobutanoate + CO2 + NADH + H+ <=> D-erythro-3-Methylmalate + NAD+ (R00994, EC 1.1.1.85). Catalysed by 3-isopropylmalate dehydrogenase: CA264_09445.

Serine biosynthesis, glycerate-3P => serine (module M00020, partly present):
1. 3-Phospho-D-glycerate <=> 3-Phosphonooxypyruvate. 3-Phospho-D-glycerate + NAD+ <=> 3-Phosphonooxypyruvate + NADH + H+ (R01513, EC 1.1.1.95). Catalysed by D-3-phosphoglycerate dehydrogenase / 2-oxoglutarate reductase: CA264_03865, CA264_11425, CA264_13320.
2. 3-Phosphonooxypyruvate <=> O-Phospho-L-serine. O-Phospho-L-serine + 2-Oxoglutarate <=> 3-Phosphonooxypyruvate + L-Glutamate (R04173, EC 2.6.1.52). Catalysed by phosphoserine aminotransferase: CA264_00840, CA264_13325.
3. O-Phospho-L-serine => L-Serine. Reaction R00582.

Formaldehyde assimilation, ribulose monophosphate pathway (module M00345, partly present):
1. D-Ribulose 5-phosphate + Formaldehyde <=> D-arabino-Hex-3-ulose 6-phosphate. Reaction R05338.
2. D-arabino-Hex-3-ulose 6-phosphate <=> D-Fructose 6-phosphate. Reaction R05339.
3. D-Fructose 6-phosphate <=> D-Fructose 1,6-bisphosphate. ATP + D-Fructose 6-phosphate <=> ADP + D-Fructose 1,6-bisphosphate (R00756, EC 2.7.1.11). Catalysed by 6-phosphofructokinase 1: CA264_12055; 6-phosphofructokinase 2: CA264_07445.
4. D-Fructose 1,6-bisphosphate <=> D-Glyceraldehyde 3-phosphate. D-Fructose 1,6-bisphosphate <=> Glycerone phosphate + D-Glyceraldehyde 3-phosphate (R01068, EC 4.1.2.13). Catalysed by fructose-bisphosphate aldolase, class II: CA264_07440; fructose-bisphosphate aldolase, class I: CA264_14430.

Further reactions:
- L-Methionine => S-Adenosyl-L-methionine. Orthophosphate + Diphosphate + S-Adenosyl-L-methionine <=> ATP + L-Methionine + H2O (R00177, EC 2.5.1.6). Catalysed by S-adenosylmethionine synthetase: CA264_19025.
- N-Acetylornithine => L-Ornithine. N-Acetylornithine + H2O <=> Acetate + L-Ornithine (R00669, EC 3.5.1.16). Catalysed by acetylornithine deacetylase: CA264_06230.
- L-Arginine => L-Ornithine + Urea. L-Arginine + H2O <=> L-Ornithine + Urea (R00551, EC 3.5.3.1). Catalysed by arginase: CA264_01605.
- O-Phospho-L-homoserine => L-Threonine. O-Phospho-L-homoserine + H2O <=> L-Threonine + Orthophosphate (R01466, EC 4.2.3.1). Catalysed by threonine synthase: CA264_07875.
- 3-(4-Hydroxyphenyl)pyruvate => L-Tyrosine. L-Tyrosine + 2-Oxoglutarate <=> 3-(4-Hydroxyphenyl)pyruvate + L-Glutamate (R00734, EC 2.6.1.1, 2.6.1.9). Catalysed by aspartate aminotransferase: CA264_01120, CA264_06365, CA264_16265; histidinol-phosphate aminotransferase: CA264_02020, CA264_05035.
- L-Arogenate => L-Phenylalanine. L-Arogenate <=> L-Phenylalanine + H2O + CO2 (R00691, EC 4.2.1.51). Catalysed by prephenate dehydratase: CA264_01555.
- D-Ribose 5-phosphate => 5-Phospho-alpha-D-ribose 1-diphosphate. ATP + D-Ribose 5-phosphate <=> AMP + 5-Phospho-alpha-D-ribose 1-diphosphate (R01049, EC 2.7.6.1). Catalysed by ribose-phosphate pyrophosphokinase: CA264_00590, CA264_21645.
- Pyruvate => Oxaloacetate. ATP + Pyruvate + HCO3- <=> ADP + Orthophosphate + Oxaloacetate (R00344, EC 6.4.1.1). Catalysed by pyruvate carboxylase: CA264_08135.
- 3-Methyl-2-oxobutanoic acid => alpha-Isopropylmalate. alpha-Isopropylmalate + CoA <=> Acetyl-CoA + 3-Methyl-2-oxobutanoic acid + H2O (R01213, EC 2.3.3.13). Catalysed by 2-isopropylmalate synthase: CA264_09430.
- alpha-Isopropylmalate => (2R,3S)-3-Isopropylmalate. (2R,3S)-3-Isopropylmalate <=> alpha-Isopropylmalate (R10170, EC 4.2.1.33). Catalysed by 3-isopropylmalate/(R)-2-methylmalate dehydratase large subunit: CA264_09435; 3-isopropylmalate/(R)-2-methylmalate dehydratase small subunit: CA264_09440.
- (2R,3S)-3-Isopropylmalate => 4-Methyl-2-oxopentanoate. (2R,3S)-3-Isopropylmalate + NAD+ <=> 4-Methyl-2-oxopentanoate + CO2 + NADH + H+ (R10052, EC 1.1.1.85). Catalysed by 3-isopropylmalate dehydrogenase: CA264_09445.
- L-Aspartate <=> Oxaloacetate. L-Aspartate + 2-Oxoglutarate <=> Oxaloacetate + L-Glutamate (R00355, EC 2.6.1.1). Catalysed by aspartate aminotransferase: CA264_01120, CA264_06365, CA264_16265.
- L-Aspartate => L-Asparagine. ATP + L-Aspartate + L-Glutamine + H2O <=> AMP + Diphosphate + L-Asparagine + L-Glutamate (R00578, EC 6.3.5.4). Catalysed by asparagine synthase (glutamine-hydrolysing): CA264_12365.
- L-Glutamate => L-Glutamine. ATP + L-Glutamate + Ammonia <=> ADP + Orthophosphate + L-Glutamine (R00253, EC 6.3.1.2). Catalysed by glutamine synthetase: CA264_05380.
- L-Threonine <=> Glycine. L-Threonine <=> Glycine + Acetaldehyde (R00751, EC 4.1.2.48). Catalysed by threonine aldolase: CA264_06480.
- Glycine <=> L-Serine. 5,10-Methylenetetrahydrofolate + Glycine + H2O <=> Tetrahydrofolate + L-Serine (R00945, EC 2.1.2.1). Catalysed by glycine hydroxymethyltransferase: glyA (CA264_17045).
- L-Serine => Pyruvate. L-Serine <=> Pyruvate + Ammonia (R00220, EC 4.3.1.17). Catalysed by L-serine dehydratase: CA264_05645, CA264_18210.
- 2-Oxoglutarate <=> L-Glutamate. L-Alanine + 2-Oxoglutarate <=> Pyruvate + L-Glutamate (R00258, EC 2.6.1.2). Catalysed by alanine-synthesizing transaminase: CA264_06065.
- (S)-1-Pyrroline-5-carboxylate => L-Proline. L-Proline + NAD+ <=> (S)-1-Pyrroline-5-carboxylate + NADH + H+ (R01248, EC 1.5.1.2). Catalysed by pyrroline-5-carboxylate reductase: CA264_07730.
- O-Phospho-L-serine => L-Cysteine. O-Phospho-L-serine + Hydrogen sulfide <=> L-Cysteine + Orthophosphate (R07274, EC 2.5.1.47). Catalysed by cysteine synthase: CA264_13470.
- L-Phenylalanine => L-Tyrosine. Tetrahydrobiopterin + L-Phenylalanine + Oxygen <=> Dihydrobiopterin + L-Tyrosine + H2O (R01795, EC 1.14.16.1). Catalysed by phenylalanine-4-hydroxylase: CA264_01665.
- O-Acetyl-L-serine => S-Sulfo-L-cysteine. O-Acetyl-L-serine + Thiosulfate <=> S-Sulfo-L-cysteine + Acetate (R03132, EC 2.5.1.144). Catalysed by S-sulfo-L-cysteine synthase (O-acetyl-L-serine-dependent): CA264_08940.
- L-Histidinol => L-Histidine. L-Histidinol + 2 NAD+ + H2O <=> L-Histidine + 2 NADH + 2 H+ (R01158, EC 1.1.1.23). Catalysed by histidinol dehydrogenase: CA264_05030.
- L-Leucine <=> 4-Methyl-2-oxopentanoate. L-Leucine + 2-Oxoglutarate <=> 4-Methyl-2-oxopentanoate + L-Glutamate (R01090, EC 2.6.1.42). Catalysed by branched-chain amino acid aminotransferase: CA264_00175, CA264_06940, CA264_08520.

Modules complete in this genome:
- Lysine biosynthesis, DAP aminotransferase pathway, aspartate => lysine (M00527)
- Valine/isoleucine biosynthesis, pyruvate => valine / 2-oxobutanoate => isoleucine (M00019)
- Cysteine biosynthesis, serine => cysteine (M00021)
- Tryptophan biosynthesis, chorismate => tryptophan (M00023)
- Histidine biosynthesis, PRPP => histidine (M00026)
- Cysteine biosynthesis, homocysteine + serine => cysteine (M00338)
- Citrate cycle, first carbon oxidation, oxaloacetate => 2-oxoglutarate (M00010)
- Glycolysis, core module involving three-carbon compounds (M00002)
- PRPP biosynthesis, ribose-5P => PRPP (M00005)
- Pentose phosphate pathway, non-oxidative phase, fructose-6P => ribose-5P (M00007)
- Proline biosynthesis, glutamate => proline (M00015)
- Leucine biosynthesis, 2-oxoisovalerate => 2-oxoisocaproate (M00432)
